adenosine ribonucleotides de novo biosynthesis in an organism or community that the file does not name
Subsystem of bsubtilis (hollowjellyfish0405/GEM-Analysis-gapseq-AlphaGEM-Zebrafish), a genome-scale metabolic model of an organism or community that the file does not name. It holds 5 reactions and 3 genes.

reaction | equation | compartment | EC | gene rule | PMID
ATP:AMP phosphotransferase | H+ + ATP + AMP ⇌ 2 ADP | cytosol | 2.7.4.3 | sp_P16304_P16304 | -
IMP:L-aspartate ligase (GDP-forming) | GTP + L-Aspartate + IMP → Phosphate + 2 H+ + GDP + Adenylosuccinate | cytosol | 6.3.4.4 | sp_P29726_P29726 | -
N6-(1,2-dicarboxyethyl)AMP AMP-lyase (fumarate-forming) | Adenylosuccinate ⇌ AMP + Fumarate | cytosol | 4.3.2.2 | sp_P12047_P12047 | -
1-(5'-Phosphoribosyl)-5-amino-4-(N-succinocarboxamide)-imidazole AMP-lyase | SAICAR ⇌ H+ + Fumarate + AICAR | cytosol | 4.3.2.2 | sp_P12047_P12047 | -
ATP:dAMP phosphotransferase | H+ + ATP + dAMP ⇌ ADP + dADP | cytosol | 2.7.4.3 | sp_P16304_P16304 | -